One subsystem of blankName (saracardoso/Metabolic_Models), a genome-scale metabolic model of Homo sapiens: 4034 reactions and 586 genes (part 4 of 22).

461. MAR06989
   iodide [extracellular] + Na+ [extracellular] -> iodide [cytosol] + Na+ [cytosol]
   Genes: SLC5A5

462. MAR07739
   iodide [cytosol] -> iodide [extracellular]
   Genes: SLC5A8
   MetaNetX MNXR100897 Closed in the default model.

463. MAR08924
   iodide [extracellular] + 2 Na+ [extracellular] -> iodide [cytosol] + 2 Na+ [cytosol]
   Genes: SLC5A5
   MetaNetX MNXR101906

464. MAR06990
   iodide [cytosol] <-> iodide [endoplasmic reticulum]

465. MAR09591
   alanine [extracellular] + chloride [extracellular] + 2 Na+ [extracellular] -> alanine [cytosol] + chloride [cytosol] + 2 Na+ [cytosol]
   Genes: SLC6A9 or SLC6A14 Closed in the default model.

466. MAR05458
   alanine [cytosol] + glycine [extracellular] <-> alanine [extracellular] + glycine [cytosol]
   Genes: SLC7A5 or SLC7A10 or SLC3A2
   Evidence: PMID 14770309, 14770310
   MetaNetX MNXR95691

467. MAR05077
   alanine [extracellular] -> alanine [cytosol]
   Genes: (SLC7A8 and SLC3A2) or SLC7A2 or SLC7A5 or SLC36A1 or SLC7A10 or SLC7A1 or SLC43A1 or SLC7A7 or SLC7A3 or SLC43A2
   Evidence: PMID 12930836, 16288981, 911815, 10049700, 10574970, 11389679, 11557028, 11564694, 12824232, 14574404
   MetaNetX MNXR95704 Closed in the default model.

468. MAR05473
   alanine [cytosol] + glutamine [extracellular] <-> alanine [extracellular] + glutamine [cytosol]
   Genes: SLC7A5 or SLC7A10 or SLC3A2
   Evidence: PMID 14770309, 14770310
   MetaNetX MNXR95689

469. MAR05305
   alanine [extracellular] + Na+ [extracellular] -> alanine [cytosol] + Na+ [cytosol]
   Genes: SLC7A2 or SLC6A15 or SLC1A5 or SLC38A1 or SLC1A4 or SLC38A2 or SLC38A4 or SLC7A1 or SLC7A3 or SLC6A19 or SLC6A14
   Evidence: PMID 12845534, 10823827, 11452978, 15632147
   MetaNetX MNXR95692 Closed in the default model.

470. MAR05474
   alanine [cytosol] + serine [extracellular] <-> alanine [extracellular] + serine [cytosol]
   Genes: SLC7A5
   Evidence: PMID 14770309, 14770310
   MetaNetX MNXR105516

471. MAR05307
   alanine [extracellular] + H+ [cytosol] + 2 Na+ [extracellular] -> alanine [cytosol] + H+ [extracellular] + 2 Na+ [cytosol]
   Genes: SLC38A5 or SLC38A3
   MetaNetX MNXR95705 Closed in the default model.

472. MAR05475
   alanine [cytosol] + methionine [extracellular] <-> alanine [extracellular] + methionine [cytosol]
   Genes: SLC7A5
   Evidence: PMID 14770309, 14770310
   MetaNetX MNXR105517

473. MAR05476
   alanine [cytosol] + tryptophan [extracellular] <-> alanine [extracellular] + tryptophan [cytosol]
   Genes: SLC7A5
   Evidence: PMID 14770309, 14770310
   MetaNetX MNXR105518

474. MAR05477
   alanine [cytosol] + phenylalanine [extracellular] <-> alanine [extracellular] + phenylalanine [cytosol]
   Genes: SLC7A5
   Evidence: PMID 14770309, 14770310
   MetaNetX MNXR105519

475. MAR05478
   alanine [cytosol] + tyrosine [extracellular] <-> alanine [extracellular] + tyrosine [cytosol]
   Genes: SLC7A5
   Evidence: PMID 14770309, 14770310
   MetaNetX MNXR105520

476. MAR05479
   alanine [cytosol] + cysteine [extracellular] <-> alanine [extracellular] + cysteine [cytosol]
   Genes: SLC7A5
   Evidence: PMID 14770309, 14770310
   MetaNetX MNXR105521

477. MAR05480
   alanine [cytosol] + leucine [extracellular] <-> alanine [extracellular] + leucine [cytosol]
   Genes: SLC7A5
   Evidence: PMID 14770309, 14770310
   MetaNetX MNXR105522

478. MAR05481
   alanine [cytosol] + proline [extracellular] <-> alanine [extracellular] + proline [cytosol]
   Genes: SLC7A5
   Evidence: PMID 14770309, 14770310
   MetaNetX MNXR105523

479. MAR05482
   alanine [cytosol] + asparagine [extracellular] <-> alanine [extracellular] + asparagine [cytosol]
   Genes: SLC7A5
   Evidence: PMID 14770309, 14770310
   MetaNetX MNXR105524

480. MAR05483
   alanine [cytosol] + valine [extracellular] <-> alanine [extracellular] + valine [cytosol]
   Genes: SLC7A5
   Evidence: PMID 14770309, 14770310
   MetaNetX MNXR105525

481. MAR05484
   alanine [cytosol] + threonine [extracellular] <-> alanine [extracellular] + threonine [cytosol]
   Genes: SLC7A5
   Evidence: PMID 14770309, 14770310
   MetaNetX MNXR105526

482. MAR05485
   alanine [cytosol] + homoserine [extracellular] <-> alanine [extracellular] + homoserine [cytosol]
   Genes: SLC7A5
   Evidence: PMID 14770309, 14770310
   MetaNetX MNXR105527

483. MAR05486
   alanine [cytosol] + isoleucine [extracellular] <-> alanine [extracellular] + isoleucine [cytosol]
   Genes: SLC7A5
   Evidence: PMID 14770309, 14770310
   MetaNetX MNXR105528

484. MAR05602
   alanine [extracellular] + glycine [cytosol] + Na+ [extracellular] -> alanine [cytosol] + glycine [extracellular] + Na+ [cytosol]
   Genes: SLC7A6 or SLC7A5
   Evidence: PMID 14770309, 14770310
   MetaNetX MNXR105629

485. MAR05587
   alanine [cytosol] + glycine [extracellular] + Na+ [extracellular] -> alanine [extracellular] + glycine [cytosol] + Na+ [cytosol]
   Genes: SLC7A6 or SLC7A5
   Evidence: PMID 14770309, 14770310
   MetaNetX MNXR105614

486. MAR05603
   alanine [extracellular] + glutamine [cytosol] + Na+ [extracellular] -> alanine [cytosol] + glutamine [extracellular] + Na+ [cytosol]
   Genes: SLC7A6 or SLC1A5
   Evidence: PMID 14770309, 14770310
   MetaNetX MNXR95688

487. MAR05618
   alanine [cytosol] + glutamine [extracellular] + Na+ [extracellular] -> alanine [extracellular] + glutamine [cytosol] + Na+ [cytosol]
   Genes: SLC7A6 or SLC1A5
   Evidence: PMID 14770309, 14770310
   MetaNetX MNXR100246

488. MAR05604
   alanine [extracellular] + Na+ [extracellular] + serine [cytosol] -> alanine [cytosol] + Na+ [cytosol] + serine [extracellular]
   Genes: SLC7A6 or SLC1A5 or SLC1A4
   Evidence: PMID 14770309, 14770310
   MetaNetX MNXR95694

489. MAR05633
   alanine [cytosol] + Na+ [extracellular] + serine [extracellular] -> alanine [extracellular] + Na+ [cytosol] + serine [cytosol]
   Genes: SLC7A6 or SLC1A5 or SLC1A4
   Evidence: PMID 14770309, 14770310
   MetaNetX MNXR104330

490. MAR05605
   alanine [extracellular] + methionine [cytosol] + Na+ [extracellular] -> alanine [cytosol] + methionine [extracellular] + Na+ [cytosol]
   Genes: SLC7A6 or SLC7A5
   Evidence: PMID 14770309, 14770310
   MetaNetX MNXR105630

491. MAR05648
   alanine [cytosol] + methionine [extracellular] + Na+ [extracellular] -> alanine [extracellular] + methionine [cytosol] + Na+ [cytosol]
   Genes: SLC7A6 or SLC7A5
   Evidence: PMID 14770309, 14770310
   MetaNetX MNXR105660

492. MAR05606
   alanine [extracellular] + Na+ [extracellular] + tryptophan [cytosol] -> alanine [cytosol] + Na+ [cytosol] + tryptophan [extracellular]
   Genes: SLC7A6 or SLC7A5
   Evidence: PMID 14770309, 14770310
   MetaNetX MNXR105631

493. MAR05663
   alanine [cytosol] + Na+ [extracellular] + tryptophan [extracellular] -> alanine [extracellular] + Na+ [cytosol] + tryptophan [cytosol]
   Genes: SLC7A6 or SLC7A5
   Evidence: PMID 14770309, 14770310
   MetaNetX MNXR105675

494. MAR05607
   alanine [extracellular] + Na+ [extracellular] + phenylalanine [cytosol] -> alanine [cytosol] + Na+ [cytosol] + phenylalanine [extracellular]
   Genes: SLC7A6 or SLC7A5
   Evidence: PMID 14770309, 14770310
   MetaNetX MNXR105632

495. MAR05678
   alanine [cytosol] + Na+ [extracellular] + phenylalanine [extracellular] -> alanine [extracellular] + Na+ [cytosol] + phenylalanine [cytosol]
   Genes: SLC7A6
   Evidence: PMID 14770309, 14770310
   MetaNetX MNXR105690

496. MAR05608
   alanine [extracellular] + Na+ [extracellular] + tyrosine [cytosol] -> alanine [cytosol] + Na+ [cytosol] + tyrosine [extracellular]
   Genes: SLC7A6 or SLC7A5
   Evidence: PMID 14770309, 14770310
   MetaNetX MNXR105633

497. MAR05693
   alanine [cytosol] + Na+ [extracellular] + tyrosine [extracellular] -> alanine [extracellular] + Na+ [cytosol] + tyrosine [cytosol]
   Genes: SLC7A6
   Evidence: PMID 14770309, 14770310
   MetaNetX MNXR105705

498. MAR05609
   alanine [extracellular] + cysteine [cytosol] + Na+ [extracellular] -> alanine [cytosol] + cysteine [extracellular] + Na+ [cytosol]
   Genes: SLC7A6 or SLC1A5 or SLC1A4
   Evidence: PMID 14770309, 14770310
   MetaNetX MNXR95683

499. MAR05708
   alanine [cytosol] + cysteine [extracellular] + Na+ [extracellular] -> alanine [extracellular] + cysteine [cytosol] + Na+ [cytosol]
   Genes: SLC7A6 or SLC1A5 or SLC1A4
   Evidence: PMID 14770309, 14770310
   MetaNetX MNXR96987

500. MAR05610
   alanine [extracellular] + leucine [cytosol] + Na+ [extracellular] -> alanine [cytosol] + leucine [extracellular] + Na+ [cytosol]
   Genes: SLC7A6 or SLC7A5
   Evidence: PMID 14770309, 14770310
   MetaNetX MNXR105634

501. MAR05723
   alanine [cytosol] + leucine [extracellular] + Na+ [extracellular] -> alanine [extracellular] + leucine [cytosol] + Na+ [cytosol]
   Genes: SLC7A6
   Evidence: PMID 14770309, 14770310
   MetaNetX MNXR105730

502. MAR05611
   alanine [extracellular] + Na+ [extracellular] + proline [cytosol] -> alanine [cytosol] + Na+ [cytosol] + proline [extracellular]
   Genes: SLC7A6 or SLC7A5
   Evidence: PMID 14770309, 14770310
   MetaNetX MNXR105635

503. MAR05738
   alanine [cytosol] + Na+ [extracellular] + proline [extracellular] -> alanine [extracellular] + Na+ [cytosol] + proline [cytosol]
   Genes: SLC7A6
   Evidence: PMID 14770309, 14770310
   MetaNetX MNXR105745

504. MAR05612
   alanine [extracellular] + asparagine [cytosol] + Na+ [extracellular] -> alanine [cytosol] + asparagine [extracellular] + Na+ [cytosol]
   Genes: SLC7A6 or SLC1A5
   Evidence: PMID 14770309, 14770310
   MetaNetX MNXR95680

505. MAR05753
   alanine [cytosol] + asparagine [extracellular] + Na+ [extracellular] -> alanine [extracellular] + asparagine [cytosol] + Na+ [cytosol]
   Genes: SLC7A6 or SLC1A5
   Evidence: PMID 14770309, 14770310
   MetaNetX MNXR96052

506. MAR05613
   alanine [extracellular] + Na+ [extracellular] + valine [cytosol] -> alanine [cytosol] + Na+ [cytosol] + valine [extracellular]
   Genes: SLC7A6 or SLC7A5
   Evidence: PMID 14770309, 14770310
   MetaNetX MNXR105636

507. MAR05768
   alanine [cytosol] + Na+ [extracellular] + valine [extracellular] -> alanine [extracellular] + Na+ [cytosol] + valine [cytosol]
   Genes: SLC7A6
   Evidence: PMID 14770309, 14770310
   MetaNetX MNXR105770

508. MAR05614
   alanine [extracellular] + Na+ [extracellular] + threonine [cytosol] -> alanine [cytosol] + Na+ [cytosol] + threonine [extracellular]
   Genes: SLC7A6 or SLC1A5 or SLC1A4
   Evidence: PMID 14770309, 14770310
   MetaNetX MNXR95700

509. MAR05783
   alanine [cytosol] + Na+ [extracellular] + threonine [extracellular] -> alanine [extracellular] + Na+ [cytosol] + threonine [cytosol]
   Genes: SLC7A6 or SLC1A5 or SLC1A4
   Evidence: PMID 14770309, 14770310
   MetaNetX MNXR104835

510. MAR05615
   alanine [extracellular] + homoserine [cytosol] + Na+ [extracellular] -> alanine [cytosol] + homoserine [extracellular] + Na+ [cytosol]
   Genes: SLC7A6 or SLC7A5
   Evidence: PMID 14770309, 14770310
   MetaNetX MNXR105637

511. MAR05798
   alanine [cytosol] + homoserine [extracellular] + Na+ [extracellular] -> alanine [extracellular] + homoserine [cytosol] + Na+ [cytosol]
   Genes: SLC7A6
   Evidence: PMID 14770309, 14770310
   MetaNetX MNXR105795

512. MAR05616
   alanine [extracellular] + isoleucine [cytosol] + Na+ [extracellular] -> alanine [cytosol] + isoleucine [extracellular] + Na+ [cytosol]
   Genes: SLC7A6 or SLC7A5
   Evidence: PMID 14770309, 14770310
   MetaNetX MNXR105638

513. MAR05813
   alanine [cytosol] + isoleucine [extracellular] + Na+ [extracellular] -> alanine [extracellular] + isoleucine [cytosol] + Na+ [cytosol]
   Genes: SLC7A6
   Evidence: PMID 14770309, 14770310
   MetaNetX MNXR105810

514. MAR05832
   alanine [extracellular] + lysine [cytosol] + Na+ [extracellular] -> alanine [cytosol] + lysine [extracellular] + Na+ [cytosol]
   Genes: SLC7A6
   Evidence: PMID 14770309, 14770310
   MetaNetX MNXR105829

515. MAR05908
   alanine [cytosol] + lysine [extracellular] -> alanine [extracellular] + lysine [cytosol]
   Genes: SLC7A9 and SLC7A6 and SLC3A1
   Evidence: PMID 14770309, 14770310
   MetaNetX MNXR105904 Closed in the default model.

516. MAR05833
   alanine [extracellular] + arginine [cytosol] + Na+ [extracellular] -> alanine [cytosol] + arginine [extracellular] + Na+ [cytosol]
   Genes: SLC7A6
   Evidence: PMID 14770309, 14770310
   MetaNetX MNXR105830

517. MAR05924
   alanine [cytosol] + arginine [extracellular] -> alanine [extracellular] + arginine [cytosol]
   Genes: SLC7A9 and SLC7A6 and SLC3A1
   Evidence: PMID 14770309, 14770310
   MetaNetX MNXR105920 Closed in the default model.

518. MAR05834
   alanine [extracellular] + Na+ [extracellular] + ornithine [cytosol] -> alanine [cytosol] + Na+ [cytosol] + ornithine [extracellular]
   Genes: SLC7A6
   Evidence: PMID 14770309, 14770310
   MetaNetX MNXR105831

519. MAR05940
   alanine [cytosol] + ornithine [extracellular] -> alanine [extracellular] + ornithine [cytosol]
   Genes: SLC7A9 and SLC7A6 and SLC3A1
   Evidence: PMID 14770309, 14770310 Closed in the default model.

520. MAR05835
   alanine [extracellular] + histidine [cytosol] + Na+ [extracellular] -> alanine [cytosol] + histidine [extracellular] + Na+ [cytosol]
   Genes: SLC7A6
   Evidence: PMID 14770309, 14770310
   MetaNetX MNXR105832

521. MAR05956
   alanine [cytosol] + histidine [extracellular] -> alanine [extracellular] + histidine [cytosol]
   Genes: SLC7A9 and SLC7A6 and SLC3A1
   Evidence: PMID 14770309, 14770310
   MetaNetX MNXR105950 Closed in the default model.

522. MAR05836
   alanine [extracellular] + citrulline [cytosol] + Na+ [extracellular] -> alanine [cytosol] + citrulline [extracellular] + Na+ [cytosol]
   Genes: SLC7A6
   Evidence: PMID 14770309, 14770310
   MetaNetX MNXR105833

523. MAR05972
   alanine [cytosol] + citrulline [extracellular] -> alanine [extracellular] + citrulline [cytosol]
   Genes: SLC7A9 and SLC7A6 and SLC3A1
   Evidence: PMID 14770309, 14770310
   MetaNetX MNXR105966 Closed in the default model.

524. MAR06372
   alanine [extracellular] + H+ [extracellular] -> alanine [cytosol] + H+ [cytosol]
   Genes: SLC36A1 or SLC36A4 or SLC36A3 or SLC36A2
   Evidence: PMID 12748860
   MetaNetX MNXR95704 Closed in the default model.

525. MAR05113
   alanine [cytosol] -> alanine [mitochondria]
   Genes: SFXN1
   Evidence: PMID 30442778
   MetaNetX MNXR95706

526. MAR04790
   alanine [cytosol] -> alanine [peroxisome] Closed in the default model.

527. L-Alanine Reversible Transport via Proton Symport, Lysosomal
   alanine [lysosome] + H+ [lysosome] <-> alanine [cytosol] + H+ [cytosol]
   Genes: SLC36A1
   Evidence: PMID 11390972, 11959859
   MetaNetX MNXR95704

528. Transport of L-Cystine in Exchange of L-Alanine by B0, +At Transporter
   alanine [cytosol] + cystine [extracellular] -> alanine [extracellular] + cystine [cytosol]
   Genes: SLC7A9 and SLC3A1
   Evidence: PMID 10958334, 19184091, 18195088, 11546643
   MetaNetX MNXR97011 Closed in the default model.

529. MAR09605
   alanine [extracellular] + H+ [cytosol] + Na+ [extracellular] -> alanine [cytosol] + H+ [extracellular] + Na+ [cytosol]
   Genes: SLC38A5

530. Transport of Alanine by Y+Lat1 Or Y+Lat2 with Symporter of H
   alanine [extracellular] + arginine [cytosol] + H+ [extracellular] -> alanine [cytosol] + arginine [extracellular] + H+ [cytosol]
   Genes: (SLC7A6 and SLC3A2) or (SLC7A7 and SLC3A2)
   Evidence: PMID 11546643, 18195088
   MetaNetX MNXR95707

531. MAR05068
   arginine [extracellular] -> arginine [cytosol]
   Genes: SLC7A2 or SLC38A4 or SLC7A1 or SLC7A3
   Evidence: PMID 17466261, 7718542, 10049700, 10072483, 10391915, 10574970, 11004451, 11311135, 11389679, 11557028, 11564694, 11742812, 11827462, 12117417, 12824232, 14574404, 14770310, 7690540, 9751058, 9759917, 12883891, 16288981, 1904693, 4424190, 6432599, 9868191, 15465786, 16082501
   MetaNetX MNXR95951 Closed in the default model.

532. MAR05578
   arginine [cytosol] + lysine [extracellular] <-> arginine [extracellular] + lysine [cytosol]
   Genes: SLC7A6 or SLC7A5 or SLC3A2
   Evidence: PMID 14770309, 14770310
   MetaNetX MNXR95944

533. MAR05582
   arginine [cytosol] + ornithine [extracellular] <-> arginine [extracellular] + ornithine [cytosol]
   Genes: SLC7A6 or SLC7A5
   Evidence: PMID 14770309, 14770310
   MetaNetX MNXR95946

534. MAR05583
   arginine [cytosol] + histidine [extracellular] <-> arginine [extracellular] + histidine [cytosol]
   Genes: SLC7A6 or SLC7A5
   Evidence: PMID 14770309, 14770310
   MetaNetX MNXR105610

535. MAR05584
   arginine [cytosol] + citrulline [extracellular] <-> arginine [extracellular] + citrulline [cytosol]
   Genes: SLC7A6 or SLC7A5
   Evidence: PMID 14770309, 14770310
   MetaNetX MNXR105611

536. MAR05923
   arginine [extracellular] + glycine [cytosol] -> arginine [cytosol] + glycine [extracellular]
   Genes: SLC7A9 and SLC7A6 and SLC3A1
   Evidence: PMID 14770309, 14770310
   MetaNetX MNXR105919 Closed in the default model.

537. MAR05828
   arginine [cytosol] + glycine [extracellular] + Na+ [extracellular] -> arginine [extracellular] + glycine [cytosol] + Na+ [cytosol]
   Genes: SLC7A6
   Evidence: PMID 14770309, 14770310
   MetaNetX MNXR105825

538. MAR05925
   arginine [extracellular] + glutamine [cytosol] -> arginine [cytosol] + glutamine [extracellular]
   Genes: SLC7A9 and SLC7A6 and SLC3A1
   Evidence: PMID 14770309, 14770310
   MetaNetX MNXR105921 Closed in the default model.

539. MAR05838
   arginine [cytosol] + glutamine [extracellular] + Na+ [extracellular] -> arginine [extracellular] + glutamine [cytosol] + Na+ [cytosol]
   Genes: SLC7A6
   Evidence: PMID 14770309, 14770310
   MetaNetX MNXR105835

540. MAR05926
   arginine [extracellular] + serine [cytosol] -> arginine [cytosol] + serine [extracellular]
   Genes: SLC7A9 and SLC7A6 and SLC3A1
   Evidence: PMID 14770309, 14770310
   MetaNetX MNXR105922 Closed in the default model.

541. MAR05843
   arginine [cytosol] + Na+ [extracellular] + serine [extracellular] -> arginine [extracellular] + Na+ [cytosol] + serine [cytosol]
   Genes: SLC7A6
   Evidence: PMID 14770309, 14770310
   MetaNetX MNXR105839

542. MAR05927
   arginine [extracellular] + methionine [cytosol] -> arginine [cytosol] + methionine [extracellular]
   Genes: SLC7A9 and SLC7A6 and SLC3A1
   Evidence: PMID 14770309, 14770310
   MetaNetX MNXR105923 Closed in the default model.

543. MAR05848
   arginine [cytosol] + methionine [extracellular] + Na+ [extracellular] -> arginine [extracellular] + methionine [cytosol] + Na+ [cytosol]
   Genes: SLC7A6
   Evidence: PMID 14770309, 14770310
   MetaNetX MNXR105844

544. MAR05928
   arginine [extracellular] + tryptophan [cytosol] -> arginine [cytosol] + tryptophan [extracellular]
   Genes: SLC7A9 and SLC7A6 and SLC3A1
   Evidence: PMID 14770309, 14770310
   MetaNetX MNXR105924 Closed in the default model.

545. MAR05853
   arginine [cytosol] + Na+ [extracellular] + tryptophan [extracellular] -> arginine [extracellular] + Na+ [cytosol] + tryptophan [cytosol]
   Genes: SLC7A6
   Evidence: PMID 14770309, 14770310
   MetaNetX MNXR105849

546. MAR05929
   arginine [extracellular] + phenylalanine [cytosol] -> arginine [cytosol] + phenylalanine [extracellular]
   Genes: SLC7A9 and SLC7A6 and SLC3A1
   Evidence: PMID 14770309, 14770310
   MetaNetX MNXR105925 Closed in the default model.

547. MAR05858
   arginine [cytosol] + Na+ [extracellular] + phenylalanine [extracellular] -> arginine [extracellular] + Na+ [cytosol] + phenylalanine [cytosol]
   Genes: SLC7A6
   Evidence: PMID 14770309, 14770310
   MetaNetX MNXR105854

548. MAR05930
   arginine [extracellular] + tyrosine [cytosol] -> arginine [cytosol] + tyrosine [extracellular]
   Genes: SLC7A9 and SLC7A6 and SLC3A1
   Evidence: PMID 14770309, 14770310
   MetaNetX MNXR105926 Closed in the default model.

549. MAR05863
   arginine [cytosol] + Na+ [extracellular] + tyrosine [extracellular] -> arginine [extracellular] + Na+ [cytosol] + tyrosine [cytosol]
   Genes: SLC7A6
   Evidence: PMID 14770309, 14770310
   MetaNetX MNXR105859

550. MAR05931
   arginine [extracellular] + cysteine [cytosol] -> arginine [cytosol] + cysteine [extracellular]
   Genes: SLC7A9 and SLC7A6 and SLC3A1
   Evidence: PMID 14770309, 14770310
   MetaNetX MNXR105927 Closed in the default model.

551. MAR05868
   arginine [cytosol] + cysteine [extracellular] + Na+ [extracellular] -> arginine [extracellular] + cysteine [cytosol] + Na+ [cytosol]
   Genes: SLC7A6
   Evidence: PMID 14770309, 14770310
   MetaNetX MNXR105864

552. MAR05932
   arginine [extracellular] + leucine [cytosol] -> arginine [cytosol] + leucine [extracellular]
   Genes: SLC7A9 and SLC7A6 and SLC3A1
   Evidence: PMID 14770309, 14770310
   MetaNetX MNXR105928 Closed in the default model.

553. MAR05873
   arginine [cytosol] + leucine [extracellular] + Na+ [extracellular] -> arginine [extracellular] + leucine [cytosol] + Na+ [cytosol]
   Genes: SLC7A6 or SLC7A7 or SLC3A2
   Evidence: PMID 14770309, 14770310
   MetaNetX MNXR105869 Closed in the default model.

554. MAR05933
   arginine [extracellular] + proline [cytosol] -> arginine [cytosol] + proline [extracellular]
   Genes: SLC7A9 and SLC7A6 and SLC3A1
   Evidence: PMID 14770309, 14770310
   MetaNetX MNXR105929 Closed in the default model.

555. MAR05878
   arginine [cytosol] + Na+ [extracellular] + proline [extracellular] -> arginine [extracellular] + Na+ [cytosol] + proline [cytosol]
   Genes: SLC7A6
   Evidence: PMID 14770309, 14770310
   MetaNetX MNXR105874

556. MAR05934
   arginine [extracellular] + asparagine [cytosol] -> arginine [cytosol] + asparagine [extracellular]
   Genes: SLC7A9 and SLC7A6 and SLC3A1
   Evidence: PMID 14770309, 14770310
   MetaNetX MNXR105930 Closed in the default model.

557. MAR05883
   arginine [cytosol] + asparagine [extracellular] + Na+ [extracellular] -> arginine [extracellular] + asparagine [cytosol] + Na+ [cytosol]
   Genes: SLC7A6
   Evidence: PMID 14770309, 14770310
   MetaNetX MNXR105879

558. MAR05935
   arginine [extracellular] + valine [cytosol] -> arginine [cytosol] + valine [extracellular]
   Genes: SLC7A9 and SLC7A6 and SLC3A1
   Evidence: PMID 14770309, 14770310
   MetaNetX MNXR105931 Closed in the default model.

559. MAR05888
   arginine [cytosol] + Na+ [extracellular] + valine [extracellular] -> arginine [extracellular] + Na+ [cytosol] + valine [cytosol]
   Genes: SLC7A6
   Evidence: PMID 14770309, 14770310
   MetaNetX MNXR105884

560. MAR05936
   arginine [extracellular] + threonine [cytosol] -> arginine [cytosol] + threonine [extracellular]
   Genes: SLC7A9 and SLC7A6 and SLC3A1
   Evidence: PMID 14770309, 14770310
   MetaNetX MNXR105932 Closed in the default model.

561. MAR05893
   arginine [cytosol] + Na+ [extracellular] + threonine [extracellular] -> arginine [extracellular] + Na+ [cytosol] + threonine [cytosol]
   Genes: SLC7A6
   Evidence: PMID 14770309, 14770310
   MetaNetX MNXR105889

562. MAR05937
   arginine [extracellular] + homoserine [cytosol] -> arginine [cytosol] + homoserine [extracellular]
   Genes: SLC7A9 and SLC7A6 and SLC3A1
   Evidence: PMID 14770309, 14770310
   MetaNetX MNXR105933 Closed in the default model.

563. MAR05898
   arginine [cytosol] + homoserine [extracellular] + Na+ [extracellular] -> arginine [extracellular] + homoserine [cytosol] + Na+ [cytosol]
   Genes: SLC7A6
   Evidence: PMID 14770309, 14770310
   MetaNetX MNXR105894

564. MAR05938
   arginine [extracellular] + isoleucine [cytosol] -> arginine [cytosol] + isoleucine [extracellular]
   Genes: SLC7A9 and SLC7A6 and SLC3A1
   Evidence: PMID 14770309, 14770310
   MetaNetX MNXR105934 Closed in the default model.

565. MAR05903
   arginine [cytosol] + isoleucine [extracellular] + Na+ [extracellular] -> arginine [extracellular] + isoleucine [cytosol] + Na+ [cytosol]
   Genes: SLC7A6
   Evidence: PMID 14770309, 14770310
   MetaNetX MNXR105899

566. MAR08629
   arginine [extracellular] + Na+ [extracellular] -> arginine [cytosol] + Na+ [cytosol]
   Genes: SLC6A14
   MetaNetX MNXR95955

567. MAR06299
   arginine [cytosol] + lysine [mitochondria] + H+ [inner mitochondria] -> arginine [mitochondria] + H+ [mitochondria] + lysine [cytosol]
   Genes: SLC25A2
   Evidence: PMID 14598172
   MetaNetX MNXR106275 Closed in the default model.

568. MAR06300
   arginine [mitochondria] + lysine [cytosol] + H+ [inner mitochondria] -> arginine [cytosol] + H+ [mitochondria] + lysine [mitochondria]
   Genes: SLC25A2
   Evidence: PMID 14598172
   MetaNetX MNXR106279 Closed in the default model.

569. MAR06308
   arginine [cytosol] + ornithine [mitochondria] + H+ [inner mitochondria] -> arginine [mitochondria] + H+ [mitochondria] + ornithine [cytosol]
   Genes: SLC25A15 or SLC25A2
   Evidence: PMID 14598172
   MetaNetX MNXR106283

570. MAR06307
   arginine [mitochondria] + ornithine [cytosol] + H+ [inner mitochondria] -> arginine [cytosol] + H+ [mitochondria] + ornithine [mitochondria]
   Genes: SLC25A15 or SLC25A2
   Evidence: PMID 14598172
   MetaNetX MNXR106280

571. MAR06310
   arginine [cytosol] + histidine [mitochondria] + H+ [inner mitochondria] -> arginine [mitochondria] + H+ [mitochondria] + histidine [cytosol]
   Genes: SLC25A2
   Evidence: PMID 14598172
   MetaNetX MNXR106286 Closed in the default model.

572. MAR06309
   arginine [mitochondria] + H+ [cytosol] + histidine [cytosol] -> arginine [cytosol] + H+ [mitochondria] + histidine [mitochondria]
   Genes: SLC25A2
   Evidence: PMID 14598172
   MetaNetX MNXR100651 Closed in the default model.

573. MAR06312
   arginine [cytosol] + citrulline [mitochondria] + H+ [inner mitochondria] -> arginine [mitochondria] + citrulline [cytosol] + H+ [mitochondria]
   Genes: SLC25A2
   Evidence: PMID 14598172
   MetaNetX MNXR106290 Closed in the default model.

574. MAR06311
   arginine [mitochondria] + citrulline [cytosol] + H+ [cytosol] -> arginine [cytosol] + citrulline [mitochondria] + H+ [mitochondria]
   Genes: SLC25A2
   Evidence: PMID 14598172
   MetaNetX MNXR106281 Closed in the default model.

575. MAR06323
   arginine [cytosol] + H+ [inner mitochondria] -> arginine [mitochondria] + H+ [mitochondria]
   Genes: SLC25A15 or SLC25A2
   Evidence: PMID 14598172, 18406340
   MetaNetX MNXR95954

576. MAR06324
   arginine [mitochondria] + H+ [cytosol] -> arginine [cytosol] + H+ [mitochondria]
   Genes: SLC25A15 or SLC25A2
   Evidence: PMID 14598172, 8132483
   MetaNetX MNXR95954

577. Arginine Mitochondrial Transport via Ornithine Carrier, EC 4.3.2.1
   arginine [cytosol] + H+ [mitochondria] <-> arginine [mitochondria] + H+ [cytosol]
   Genes: SLC25A15 or SLC25A2
   Evidence: PMID 14598172
   MetaNetX MNXR95954

578. Transport of Glutamine by Y+Lat1 Or Y+Lat2 with Symporter of H
   arginine [cytosol] + glutamine [extracellular] + H+ [extracellular] -> arginine [extracellular] + glutamine [cytosol] + H+ [cytosol]
   Genes: (SLC7A6 and SLC3A2) or (SLC7A7 and SLC3A2)
   Evidence: PMID 11546643, 18195088
   MetaNetX MNXR100264

579. MAR09592
   arginine [extracellular] + chloride [extracellular] + 2 Na+ [extracellular] -> arginine [cytosol] + chloride [cytosol] + 2 Na+ [cytosol]
   Genes: SLC6A9 or SLC6A14 Closed in the default model.

580. Transport of L-Histidine by Y+Lat1 Or Y+Lat2 Transporters
   arginine [cytosol] + histidine [extracellular] + Na+ [extracellular] -> arginine [extracellular] + histidine [cytosol] + Na+ [cytosol]
   Genes: (SLC7A6 and SLC3A2) or (SLC7A7 and SLC3A2)
   Evidence: PMID 11546643, 18195088
   MetaNetX MNXR100650

581. Arginine Transport by B0At3
   arginine [extracellular] + chloride [extracellular] + Na+ [extracellular] -> arginine [cytosol] + chloride [cytosol] + Na+ [cytosol]
   Genes: CLTRN and SLC6A18 Closed in the default model.

582. Transport of Histidine by Y+Lat1 Or Y+Lat2 with Symporter of H
   arginine [cytosol] + H+ [extracellular] + histidine [extracellular] -> arginine [extracellular] + H+ [cytosol] + histidine [cytosol]
   Genes: (SLC7A6 and SLC3A2) or (SLC7A7 and SLC3A2)
   Evidence: PMID 11546643, 18195088
   MetaNetX MNXR100651

583. Putrescine Export via Putrescine/Arginine Exchanger, EC 3.6.3.44
   arginine [extracellular] + putrescine [cytosol] -> arginine [cytosol] + putrescine [extracellular]
   Genes: SLC7A7 and SLC3A2

584. Transport of Leucine by Y+Lat1 Or Y+Lat2 with Symporter of H
   arginine [cytosol] + H+ [extracellular] + leucine [extracellular] -> arginine [extracellular] + H+ [cytosol] + leucine [cytosol]
   Genes: (SLC7A6 and SLC3A2) or (SLC7A7 and SLC3A2)
   Evidence: PMID 11546643, 18195088
   MetaNetX MNXR101059

585. Transport by Y+Lat-2 into Extracellular Space
   arginine [extracellular] + N1-acetylspermidine [cytosol] -> arginine [cytosol] + N1-acetylspermidine [extracellular]
   Genes: SLC7A6 and SLC3A2
   Evidence: PMID 18660501

586. Transport of Methionine by Y+Lat1 Or Y+Lat2 with Symporter of H
   arginine [cytosol] + H+ [extracellular] + methionine [extracellular] -> arginine [extracellular] + H+ [cytosol] + methionine [cytosol]
   Genes: (SLC7A6 and SLC3A2) or (SLC7A7 and SLC3A2)
   Evidence: PMID 11546643, 18195088
   MetaNetX MNXR101494

587. MAR05073
   methionine [cytosol] -> methionine [extracellular]
   Genes: (SLC7A8 and SLC3A2) or SLC7A2 or SLC7A5 or SLC36A1 or SLC7A1 or SLC43A1 or SLC7A7 or SLC7A3 or SLC43A2
   Evidence: PMID 12930836, 16288981, 911815, 10049700, 10574970, 11389679, 11557028, 11564694, 12824232, 14574404
   MetaNetX MNXR101493 Closed in the default model.

588. MAR05324
   methionine [extracellular] + Na+ [extracellular] -> methionine [cytosol] + Na+ [cytosol]
   Genes: SLC6A15 or SLC38A1 or SLC38A2 or SLC38A4 or SLC6A19 or SLC22A5 or SLC6A14
   Evidence: PMID 12845534
   MetaNetX MNXR101492 Closed in the default model.

589. MAR05461
   glycine [cytosol] + methionine [extracellular] <-> glycine [extracellular] + methionine [cytosol]
   Genes: SLC7A5
   Evidence: PMID 14770309, 14770310
   MetaNetX MNXR105506

590. MAR05076
   glycine [extracellular] -> glycine [cytosol]
   Genes: (SLC7A8 and SLC3A2) or SLC7A2 or SLC7A5 or SLC36A1 or SLC7A10 or SLC7A1 or SLC43A1 or SLC7A7 or SLC6A18 or SLC7A3 or SLC43A2
   Evidence: PMID 12930836, 16288981, 911815, 10049700, 10574970, 11389679, 11557028, 11564694, 12824232, 14574404
   MetaNetX MNXR100368 Closed in the default model.

591. MAR05459
   glutamine [cytosol] + glycine [extracellular] <-> glutamine [extracellular] + glycine [cytosol]
   Genes: SLC7A5
   Evidence: PMID 14770309, 14770310
   MetaNetX MNXR105505

592. MAR05308
   glutamine [extracellular] + Na+ [extracellular] -> glutamine [cytosol] + Na+ [cytosol]
   Genes: SLC6A15 or SLC1A5 or SLC38A1 or SLC38A2 or SLC38A4 or SLC6A19 or SLC6A14
   Evidence: PMID 12845534, 10823827, 11452978, 15632147
   MetaNetX MNXR100261

593. MAR05078
   glutamine [cytosol] -> glutamine [extracellular]
   Genes: (SLC7A8 and SLC3A2) or SLC7A2 or SLC7A5 or SLC36A1 or SLC7A1 or SLC43A1 or SLC7A7 or SLC7A3 or SLC43A2
   Evidence: PMID 12930836, 16288981, 911815, 10049700, 10574970, 11389679, 11557028, 11564694, 12824232, 14574404
   MetaNetX MNXR100259 Closed in the default model.

594. MAR05310
   glutamine [extracellular] + H+ [cytosol] + 2 Na+ [extracellular] -> glutamine [cytosol] + H+ [extracellular] + 2 Na+ [cytosol]
   Genes: SLC38A5 or SLC38A3
   MetaNetX MNXR100263 Closed in the default model.

595. MAR05487
   glutamine [cytosol] + serine [extracellular] <-> glutamine [extracellular] + serine [cytosol]
   Genes: SLC7A5 or SLC7A10 or SLC3A2
   Evidence: PMID 14770309, 14770310
   MetaNetX MNXR104341

596. MAR05488
   glutamine [cytosol] + methionine [extracellular] <-> glutamine [extracellular] + methionine [cytosol]
   Genes: SLC7A5
   Evidence: PMID 14770309, 14770310
   MetaNetX MNXR105529

597. MAR05489
   glutamine [cytosol] + tryptophan [extracellular] <-> glutamine [extracellular] + tryptophan [cytosol]
   Genes: SLC7A5
   Evidence: PMID 14770309, 14770310
   MetaNetX MNXR105530

598. MAR05490
   glutamine [cytosol] + phenylalanine [extracellular] <-> glutamine [extracellular] + phenylalanine [cytosol]
   Genes: SLC7A5
   Evidence: PMID 14770309, 14770310
   MetaNetX MNXR105531

599. MAR05491
   glutamine [cytosol] + tyrosine [extracellular] <-> glutamine [extracellular] + tyrosine [cytosol]
   Genes: SLC7A5
   Evidence: PMID 14770309, 14770310
   MetaNetX MNXR105532

600. MAR05492
   cysteine [cytosol] + glutamine [extracellular] <-> cysteine [extracellular] + glutamine [cytosol]
   Genes: (SLC7A10 and SLC3A2) or (SLC7A5 and SLC3A2)
   Evidence: PMID 14770309, 14770310
   MetaNetX MNXR97000

601. MAR05084
   cysteine [extracellular] -> cysteine [cytosol]
   Genes: (SLC7A8 and SLC3A2) or SLC7A2 or SLC7A5 or SLC36A1 or SLC7A10 or SLC7A1 or SLC43A1 or SLC7A7 or SLC7A3 or SLC43A2
   Evidence: PMID 12930836, 16288981, 911815, 10049700, 10574970, 11389679, 11557028, 11564694, 12824232, 14574404
   MetaNetX MNXR97029 Closed in the default model.

602. MAR05465
   cysteine [cytosol] + glycine [extracellular] <-> cysteine [extracellular] + glycine [cytosol]
   Genes: (SLC7A8 and SLC3A2) or SLC7A5
   Evidence: PMID 14770309, 14770310
   MetaNetX MNXR97001

603. MAR05504
   cysteine [cytosol] + serine [extracellular] <-> cysteine [extracellular] + serine [cytosol]
   Genes: SLC7A5
   Evidence: PMID 14770309, 14770310
   MetaNetX MNXR105543

604. MAR05515
   cysteine [cytosol] + methionine [extracellular] <-> cysteine [extracellular] + methionine [cytosol]
   Genes: SLC7A5
   Evidence: PMID 14770309, 14770310
   MetaNetX MNXR105554

605. MAR05525
   cysteine [cytosol] + tryptophan [extracellular] <-> cysteine [extracellular] + tryptophan [cytosol]
   Genes: SLC7A5
   Evidence: PMID 14770309, 14770310
   MetaNetX MNXR105563

606. MAR05534
   cysteine [cytosol] + phenylalanine [extracellular] <-> cysteine [extracellular] + phenylalanine [cytosol]
   Genes: SLC7A5 or ABCA1
   Evidence: PMID 14770309, 14770310
   MetaNetX MNXR97006

607. MAR05542
   cysteine [cytosol] + tyrosine [extracellular] <-> cysteine [extracellular] + tyrosine [cytosol]
   Genes: SLC7A5
   Evidence: PMID 14770309, 14770310
   MetaNetX MNXR105573

608. MAR05550
   cysteine [extracellular] + leucine [cytosol] -> cysteine [cytosol] + leucine [extracellular]
   Genes: SLC7A9 and SLC3A1
   Evidence: PMID 14770309, 14770310
   MetaNetX MNXR105581 Closed in the default model.

609. MAR05551
   cysteine [cytosol] + proline [extracellular] <-> cysteine [extracellular] + proline [cytosol]
   Genes: SLC7A5
   Evidence: PMID 14770309, 14770310
   MetaNetX MNXR105582

610. MAR05552
   asparagine [cytosol] + cysteine [extracellular] <-> asparagine [extracellular] + cysteine [cytosol]
   Genes: SLC7A5
   Evidence: PMID 14770309, 14770310
   MetaNetX MNXR105583

611. MAR05088
   asparagine [extracellular] -> asparagine [cytosol]
   Genes: (SLC7A8 and SLC3A2) or SLC7A2 or SLC7A5 or SLC36A1 or SLC7A1 or SLC43A1 or SLC7A7 or SLC7A3 or SLC43A2
   Evidence: PMID 12930836, 16288981, 911815, 10049700, 10574970, 11389679, 11557028, 11564694, 12824232, 14574404
   MetaNetX MNXR96069 Closed in the default model.

612. MAR05468
   asparagine [cytosol] + glycine [extracellular] <-> asparagine [extracellular] + glycine [cytosol]
   Genes: SLC7A5
   Evidence: PMID 14770309, 14770310
   MetaNetX MNXR105512

613. MAR05311
   asparagine [extracellular] + Na+ [extracellular] -> asparagine [cytosol] + Na+ [cytosol]
   Genes: SLC6A15 or SLC38A1 or SLC38A2 or SLC38A4 or SLC6A14
   Evidence: PMID 12845534, 10823827, 11452978, 15632147
   MetaNetX MNXR96057

614. MAR05495
   asparagine [cytosol] + glutamine [extracellular] <-> asparagine [extracellular] + glutamine [cytosol]
   Genes: SLC7A5
   Evidence: PMID 14770309, 14770310
   MetaNetX MNXR105535

615. MAR05313
   asparagine [extracellular] + H+ [cytosol] + 2 Na+ [extracellular] -> asparagine [cytosol] + H+ [extracellular] + 2 Na+ [cytosol]
   Genes: SLC38A5 or SLC38A3
   MetaNetX MNXR96068 Closed in the default model.

616. MAR05507
   asparagine [cytosol] + serine [extracellular] <-> asparagine [extracellular] + serine [cytosol]
   Genes: SLC7A5
   Evidence: PMID 14770309, 14770310
   MetaNetX MNXR105546

617. MAR05518
   asparagine [cytosol] + methionine [extracellular] <-> asparagine [extracellular] + methionine [cytosol]
   Genes: SLC7A5
   Evidence: PMID 14770309, 14770310
   MetaNetX MNXR105556

618. MAR05528
   asparagine [cytosol] + tryptophan [extracellular] <-> asparagine [extracellular] + tryptophan [cytosol]
   Genes: SLC7A5 or ABCA1
   Evidence: PMID 14770309, 14770310
   MetaNetX MNXR105566

619. MAR05537
   asparagine [cytosol] + phenylalanine [extracellular] <-> asparagine [extracellular] + phenylalanine [cytosol]
   Genes: SLC7A5 or ABCA1
   Evidence: PMID 14770309, 14770310
   MetaNetX MNXR96058

620. MAR05545
   asparagine [cytosol] + tyrosine [extracellular] <-> asparagine [extracellular] + tyrosine [cytosol]
   Genes: SLC7A5
   Evidence: PMID 14770309, 14770310
   MetaNetX MNXR105576

621. MAR05558
   asparagine [cytosol] + leucine [extracellular] <-> asparagine [extracellular] + leucine [cytosol]
   Genes: SLC7A5
   Evidence: PMID 14770309, 14770310
   MetaNetX MNXR105589

622. MAR05563
   asparagine [cytosol] + proline [extracellular] <-> asparagine [extracellular] + proline [cytosol]
   Genes: SLC7A5
   Evidence: PMID 14770309, 14770310
   MetaNetX MNXR105592

Subsystem: Transport reactions